Aminobenzoate degradation in Francisella tularensis subsp. novicida PA10-7858
Subsystem of 1386968.3 (emmamglass/PATHGENN), a genome-scale metabolic model of Francisella tularensis subsp. novicida PA10-7858. It holds 4 reactions and 4 genes.
The model file names no subsystems; reactions are grouped by the subsystem or pathway that their identifiers have in BiGG, VMH, KEGG or MetaCyc, so a group may be only a fragment of its pathway.
Gene identifiers with a prefix, such as lagg:B0E33_10030, appear to be sequence matches in KEGG and can belong to other species.

- Nitrobenzol + NADPH + H+ ⇌ Nitrosobenzene + H2O + NADP in the cytosol. nitrosobenzene:NADP+ oxidoreductase (EC 1.7.1.-), encoded by ag:AAK26512.
- NADPH + H+ + Nitrosobenzene ⇌ N-Hydroxyarylamine + NADP in the cytosol. hydroxylaminobenzene:NADP+ oxidoreductase (EC 1.7.1.-), encoded by ag:AAK26512.
- Benzamide + H2O → Benzoate + NH3 in the cytosol. Acylamide aminohydrolase (EC 3.5.1.4), encoded by lagg:B0E33_10030 or vei:Veis_0353.
- Vanillate + NADH + O2 + H+ → Formaldehyde + Protocatechuate + H2O + NAD in the cytosol. vanillate:oxygen oxidoreductase (demethylating) (EC 1.14.13.82), encoded by mmas:MYMAC_003385.

Genes: ag:AAK26512, lagg:B0E33_10030, vei:Veis_0353, mmas:MYMAC_003385